ecModel_batch (SysBioChalmers/EnzymeConstrained_humanModels): Aminoacyl-tRNA biosynthesis
Organism: Homo sapiens
20 reactions and 20 genes.

1. (No1) (HMR_5130No1)
   ATP [cytosol] + tRNA(tyr) [cytosol] + tyrosine [cytosol] + 3.6075e-05 prot_P54577 [extracellular] → AMP [cytosol] + L-tyrosyl-tRNA(tyr) [cytosol] + PPi [cytosol]
   Genes: YARS1

2. (No1) (HMR_5131No1)
   alanine [cytosol] + ATP [cytosol] + tRNA(ala) [cytosol] + 2.3148e-06 prot_P49588 [extracellular] → AMP [cytosol] + L-alanyl-tRNA(ala) [cytosol] + PPi [cytosol]
   Genes: AARS1

3. (No1) (HMR_5132No1)
   arginine [cytosol] + ATP [cytosol] + tRNA(arg) [cytosol] + 1.7921e-05 prot_P54136 [extracellular] → AMP [cytosol] + L-arginyl-tRNA(arg) [cytosol] + PPi [cytosol]
   Genes: RARS1

4. (No1) (HMR_5133No1)
   asparagine [cytosol] + ATP [cytosol] + tRNA(asn) [cytosol] + 2.7503e-05 prot_O43776 [extracellular] → AMP [cytosol] + L-asparaginyl-tRNA(asn) [cytosol] + PPi [cytosol]
   Genes: NARS1

5. (No1) (HMR_5134No1)
   aspartate [cytosol] + ATP [cytosol] + tRNA(asp) [cytosol] + 4.1459e-05 prot_P14868 [extracellular] → AMP [cytosol] + L-aspartyl-tRNA(asp) [cytosol] + PPi [cytosol]
   Genes: DARS1

6. (No1) (HMR_5135No1)
   ATP [cytosol] + cysteine [cytosol] + tRNA(cys) [cytosol] + 1.9562e-06 prot_P49589 [extracellular] → AMP [cytosol] + L-cysteinyl-tRNA(cys) [cytosol] + PPi [cytosol]
   Genes: CARS1

7. (No1) (HMR_5136No1)
   ATP [cytosol] + glutamine [cytosol] + tRNA(gln) [cytosol] + 9.9206e-05 prot_P47897 [extracellular] → AMP [cytosol] + L-glutaminyl-tRNA(gln) [cytosol] + PPi [cytosol]
   Genes: QARS1

8. (No1) (HMR_5137No1)
   ATP [cytosol] + glutamate [cytosol] + tRNA(glu) [cytosol] + 3.4294e-06 prot_P07814 [extracellular] → AMP [cytosol] + L-glutamyl-tRNA(glu) [cytosol] + PPi [cytosol]
   Genes: EPRS1

9. (No1) (HMR_5138No1)
   ATP [cytosol] + glycine [cytosol] + tRNA(gly) [cytosol] + 1.6693e-05 prot_P41250 [extracellular] → AMP [cytosol] + glycyl-tRNA(gly) [cytosol] + PPi [cytosol]
   Genes: GARS1

10. (No1) (HMR_5139No1)
   ATP [cytosol] + histidine [cytosol] + tRNA(his) [cytosol] + 6.9444e-06 prot_P12081 [extracellular] → AMP [cytosol] + L-histidyl-tRNA(his) [cytosol] + PPi [cytosol]
   Genes: HARS1

11. (No1) (HMR_5140No1)
   ATP [cytosol] + isoleucine [cytosol] + tRNA(ile) [cytosol] + 2.6709e-06 prot_P41252 [extracellular] → AMP [cytosol] + L-isoleucyl-tRNA(ile) [cytosol] + PPi [cytosol]
   Genes: IARS1

12. (No1) (HMR_5141No1)
   ATP [cytosol] + leucine [cytosol] + tRNA(leu) [cytosol] + 0.00034722 prot_Q9P2J5 [extracellular] → AMP [cytosol] + L-leucyl-tRNA(leu) [cytosol] + PPi [cytosol]
   Genes: LARS1

13. (No1) (HMR_5142No1)
   ATP [cytosol] + lysine [cytosol] + tRNA(lys) [cytosol] + 6.4901e-06 prot_Q15046 [extracellular] → AMP [cytosol] + L-lysyl-tRNA(lys) [cytosol] + PPi [cytosol]
   Genes: KARS1

14. (No1) (HMR_5143No1)
   ATP [cytosol] + methionine [cytosol] + tRNA(met) [cytosol] + 0.0084175 prot_P56192 [extracellular] → AMP [cytosol] + L-methionyl-tRNA(met) [cytosol] + PPi [cytosol]
   Genes: MARS1

15. (No1) (HMR_5145No1)
   ATP [cytosol] + phenylalanine [cytosol] + tRNA(phe) [cytosol] + 9.5785e-05 prot_Q9NSD9 [extracellular] + 9.5785e-05 prot_Q9Y285 [extracellular] → AMP [cytosol] + L-phenylalanyl-tRNA(phe) [cytosol] + PPi [cytosol]
   Genes: FARSB and FARSA

16. (No1) (HMR_5146No1)
   ATP [cytosol] + proline [cytosol] + tRNA(pro) [cytosol] + 3.4294e-06 prot_P07814 [extracellular] → AMP [cytosol] + L-prolyl-tRNA(pro) [cytosol] + PPi [cytosol]
   Genes: EPRS1

17. (No1) (HMR_5147No1)
   ATP [cytosol] + serine [cytosol] + tRNA(ser) [cytosol] + 7.1225e-05 prot_P49591 [extracellular] → AMP [cytosol] + L-seryl-tRNA(ser) [cytosol] + PPi [cytosol]
   Genes: SARS1

18. (No1) (HMR_5148No1)
   ATP [cytosol] + threonine [cytosol] + tRNA(thr) [cytosol] + 3.0864e-06 prot_P26639 [extracellular] → AMP [cytosol] + L-threonyl-tRNA(thr) [cytosol] + PPi [cytosol]
   Genes: TARS1

19. (No1) (HMR_5149No1)
   ATP [cytosol] + tRNA(trp) [cytosol] + tryptophan [cytosol] + 0.00019841 prot_P23381 [extracellular] → AMP [cytosol] + L-tryptophanyl-tRNA(trp) [cytosol] + PPi [cytosol]
   Genes: WARS1

20. (No1) (HMR_5150No1)
   ATP [cytosol] + tRNA(val) [cytosol] + valine [cytosol] + 5.5556e-06 prot_P26640 [extracellular] → AMP [cytosol] + L-valyl-tRNA(val) [cytosol] + PPi [cytosol]
   Genes: VARS1